Rohdaten (AnjaNeumann/Gradoop): Heme Biosynthesis
Organism: an organism or community that the file does not name
7 reactions and 1 gene.

- 2 5-Amino-4-oxopentanoate -> Porphobilinogen + H+ + 2 H2O in the cytosol. Porphobilinogen synthase (EC 4.2.1.24), encoded by None or None.
- 4 Porphobilinogen + H2O -> Hydroxymethylbilane + 4 Ammonium in the cytosol. Hydroxymethylbilane synthase (EC 2.5.1.61, 4.3.1.8), encoded by None.
- Hydroxymethylbilane -> H2O + Uroporphyrinogen III in the cytosol. Uroporphyrinogen-III synthase (EC 4.2.1.75), encoded by None.
- 4 H+ + Uroporphyrinogen III -> 4 CO2 + Coproporphyrinogen III in the cytosol. Uroporphyrinogen decarboxylase (uroporphyrinogen III) (EC 4.1.1.37), encoded by None.
- O2 + Coproporphyrinogen III + 2 H+ -> 2 H2O + Protoporphyrinogen IX + 2 CO2 in the cytosol. Coproporphyrinogen oxidase (O2 required) (EC 1.3.3.3), encoded by None.
- 1.5 O2 + Protoporphyrinogen IX -> 3 H2O + Protoporphyrin in the cytosol. Protoporphyrinogen oxidase (aerobic) (EC 1.3.3.4), no gene assigned.
- Fe2+ + Protoporphyrin -> 2 H+ + Protoheme in the cytosol. Ferrochelatase (EC 4.99.1.1), encoded by None or None.